One subsystem of Test_Vnatri (27410/group-assignment-2021-Group-69420-lycopene-production-in-S.cerevisiae), a genome-scale metabolic model of an organism or community that the file does not name: 3 reactions and 4 genes.
The model file names no subsystems; reactions are grouped by the subsystem or pathway that their identifiers have in BiGG, VMH, KEGG or MetaCyc, so a group may be only a fragment of its pathway.

reaction | equation | compartment | EC | gene rule | PMID
ACP1 FMN | FMN + H2O → Phosphate + Riboflavin | cytosol | 3.1.3.2 | WP_024372975.1 | -
GTP cyclohydrolase II | GTP + 3 H2O → Formate + 2 H+ + Diphosphate + 2 5 Diamino 6 hydroxy 4 5 phosphoribosylamino pyrimidine | cytosol | - | WP_014231011.1 or WP_020335545.1 | -
Diaminohydroxyphosphoribosylaminopyrimidine deaminase | H+ + H2O + 2 5 Diamino 6 hydroxy 4 5 phosphoribosylamino pyrimidine → 5-Amino-6-(5'-phosphoribosylamino)uracil + Ammonium | cytosol | - | WP_014234077.1 | -

Genes: WP_024372975.1, WP_014234077.1, WP_014231011.1, WP_020335545.1

Subsystem: Riboflavin metabolism